Drug metabolism in Escherichia coli CUMT8
Subsystem of AGORA2 Escherichia coli CUMT8, a genome-scale metabolic model of Escherichia coli CUMT8, version 2.01. It holds 183 reactions and 3 genes.

reaction | equation | compartment | EC | gene rule | PMID
1-hydroxy S-ibuprofen beta-glucuronidase | 1-hydroxy S-ibuprofen-glucuronide + Water -> 1-hydroxy S-ibuprofen + D-glucuronate + proton | cytosol | - | 752790.3.2149_56.peg | -
1-OH-midazolam-glucuronide beta-glucuronidase | 1-OH-midazolam-glucuronide + Water -> 1-OH-midazolam + D-glucuronate | cytosol | - | 752790.3.2149_56.peg | -
2-hydroxy-atorvastatin-acyl-glucuronide beta-glucuronidase | 2-hydroxy-atorvastatin-acyl-glucuronide + Water -> 2-hydroxy-atorvastatin-acid / ortho-hydroxy-atorvastatin acid + D-glucuronate + proton | cytosol | - | 752790.3.2149_56.peg | -
2-hydroxy-atorvastatin-lactone-glucuronide beta-glucuronidase | 2-hydroxy-atorvastatin-lactone-glucuronide + Water -> 2-hydroxy-atorvastatin-lactone / ortho-hydroxy-atorvastatin lactone + D-glucuronate | cytosol | - | 752790.3.2149_56.peg | -
2-hydroxy-S-ibuprofen beta-glucuronidase | 2-hydroxy S-ibuprofen-glucuronide + Water -> 2-hydroxy-S-ibuprofen + D-glucuronate + proton | cytosol | - | 752790.3.2149_56.peg | -
2-Hydroxy Carbamazepine Glucuronide beta-glucuronidase | 2-Hydroxy Carbamazepine Glucuronide + Water -> 2-Hydroxycarbamazepine + D-glucuronate | cytosol | - | 752790.3.2149_56.peg | -
2-Hydroxymetronidazole Glucuronide beta-glucuronidase | 2-Hydroxymetronidazole Glucuronide + Water -> 2-Hydroxymetronidazole + D-glucuronate | cytosol | - | 752790.3.2149_56.peg | -
3-hydroxy S-ibuprofen beta-glucuronidase | 3-hydroxy S-ibuprofen-glucuronide + Water -> 3-hydroxy S-ibuprofen + D-glucuronate + proton | cytosol | - | 752790.3.2149_56.peg | -
3-Hydroxy Carbamazepine Glucuronide beta-glucuronidase | 3-Hydroxy Carbamazepine Glucuronide + Water -> 3-Hydroxycarbamazepine + D-glucuronate | cytosol | - | 752790.3.2149_56.peg | -
3-Hydroxydesloratadine Glucuronide beta-glucuronidase | 3-Hydroxydesloratadine Glucuronide + Water -> 3-Hydroxydesloratadine + D-glucuronate | cytosol | - | 752790.3.2149_56.peg | -
3-Hydroxy N-Desethylamiodarone Glucuronide (3-Hydroxy_MDEA_Glc) (M15) beta-glucuronidase | 3-Hydroxy N-Desethylamiodarone Glucuronide (3-Hydroxy_MDEA_Glc) (M15) + Water -> 3-Hydroxy N-Desethylamiodarone (3-Hydroxy_MDEA) (M8) + D-glucuronate | cytosol | - | 752790.3.2149_56.peg | -
3-Hydroxymorphinan O-Glucuronide beta-glucuronidase | 3-Hydroxymorphinan O-Glucuronide + Water -> 3-Hydroxymorphinan + D-glucuronate | cytosol | - | 752790.3.2149_56.peg | -
4-Dehydroxytempol 1-O-Glucuronide beta-glucuronidase | 4-Dehydroxytempol 1-O-Glucuronide + Water -> 4-Dehydroxytempol + D-glucuronate + proton | cytosol | - | 752790.3.2149_56.peg | -
4-OH-midazolam-glucuronide beta-glucuronidase | 4-OH-midazolam-glucuronide + Water -> 4-OH-midazolam + D-glucuronate | cytosol | - | 752790.3.2149_56.peg | -
4-Hydroxydiclofenac Glucuronide beta-glucuronidase | 4-Hydroxydiclofenac Glucuronide + Water -> 4-Hydroxydiclofenac + D-glucuronate + proton | cytosol | - | 752790.3.2149_56.peg | -
4-Hydroxybenzyl Ketoprofen Glucuronide beta-glucuronidase | 4-Hydroxybenzyl Ketoprofen Glucuronide + Water -> 4-Hydroxybenzyl Ketoprofen + D-glucuronate + proton | cytosol | - | 752790.3.2149_56.peg | -
4-Hydroxy Levamisole Glucuronide beta-glucuronidase | 4-Hydroxy Levamisole Glucuronide + Water -> 4-Hydroxy Levamisole (M1) + D-glucuronate | cytosol | - | 752790.3.2149_56.peg | -
4-Hydroxymethamphetamine Glucuronide beta-glucuronidase | 4-Hydroxymethamphetamine Glucuronide + Water -> 4-Hydroxymethamphetamine + D-glucuronate + proton | cytosol | - | 752790.3.2149_56.peg | -
4-Hydroxypropranolol Glucuronide beta-glucuronidase | 4-Hydroxypropranolol Glucuronide + Water -> 4-Hydroxypropanolol + D-glucuronate | cytosol | - | 752790.3.2149_56.peg | -
4-Hydroxy Triazolam Glucuronide beta-glucuronidase | 4-Hydroxy Triazolam Glucuronide + Water -> 4-Hydroxytriazolam + D-glucuronate | cytosol | - | 752790.3.2149_56.peg | -
4-Hydroxyvoriconazole Glucuronide beta-glucuronidase | 4-Hydroxyvoriconazole Glucuronide + Water -> 4-Hydroxyvoriconazole + D-glucuronate + proton | cytosol | - | 752790.3.2149_56.peg | -
Dihydrouracil Dehydrogenase (NADP) (5,6-dihydro-fluorouracil) | 5,6-Dihydro-5-fluorouracil + Nicotinamide adenine dinucleotide phosphate <-> 5-Fluorouracil + proton + Nicotinamide adenine dinucleotide phosphate - reduced | cytosol | - | 752790.3.2695_36.peg | -
5-hydroxy-fluvastatin-glucuronide beta-glucuronidase | 5-hydroxy-fluvastatin-glucuronide + Water -> 5-hydroxy-fluvastatin + D-glucuronate | cytosol | - | 752790.3.2149_56.peg | -
5-Hydroxy-Sulfapyridine-O-Glucuronide beta-glucuronidase | 5-Hydroxy-Sulfapyridine-O-Glucuronide + Water -> 5-Hydroxy-Sulfapyridine + D-glucuronate + proton | cytosol | - | 752790.3.2149_56.peg | -
6-beta-OH-gliclazide-glucuronide beta-glucuronidase | 6-beta-OH-gliclazide-glucuronide + Water -> 6-beta-OH-gliclazide + D-glucuronate | cytosol | - | 752790.3.2149_56.peg | -
6-hydroxy-fluvastatin-glucuronide beta-glucuronidase | 6-hydroxy-fluvastatin-glucuronide + Water -> 6-hydroxy-fluvastatin + D-glucuronate | cytosol | - | 752790.3.2149_56.peg | -
7-beta-OH-gliclazide beta-glucuronidase | 7-beta-OH-gliclazide-glucuronide + Water -> 7-beta-OH-gliclazide + D-glucuronate | cytosol | - | 752790.3.2149_56.peg | -
7-hydroxy-Efavirenz Glucuronide beta-glucuronidase | 7-hydroxy-Efavirenz Glucuronide + Water -> 7-hydroxy-Efavirenz + D-glucuronate + proton | cytosol | - | 752790.3.2149_56.peg | -
8 14-Dihydroxyefavirenz Glucuronide beta-glucuronidase | 8,14-Dihydroxyefavirenz Glucuronide + Water -> 8,14-Dihydroxyefavirenz + D-glucuronate + proton | cytosol | - | 752790.3.2149_56.peg | -
8-hydroxy-Efavirenz Glucuronide beta-glucuronidase | 8-hydroxy-Efavirenz Glucuronide + Water -> 8-hydroxy-Efavirenz + D-glucuronate + proton | cytosol | - | 752790.3.2149_56.peg | -
Acetaminophen glucuronide beta-glucuronidase | Acetaminophen glucuronide + Water -> acetaminophen/ paracetamol + D-glucuronate | cytosol | - | 752790.3.2149_56.peg | -
Acetaminophen Glucuronide beta-glucuronidase | Acetaminophen Glucuronide + Water -> acetaminophen/ paracetamol + D-glucuronate | cytosol | - | 752790.3.2149_56.peg | -
Acetyl 4-Aminobenzoylglycine Glucuronide beta-glucuronidase | Acetyl 4-Aminobenzoylglycine Glucuronide + Water -> Acetyl 4-Aminobenzoylglycine + D-glucuronate | cytosol | - | 752790.3.2149_56.peg | -
Glycerone Phosphate Phosphohydrolase (Fostamatinib), periplasmatic | O2 [periplasm] + R788 (Fostamatinib) [periplasm] -> Carbon dioxide [periplasm] + proton [cytosol] + hydrogenphosphate [cytosol] + R406 [periplasm] | several | - | - | -
4-Hydroxyalprazolam Glucuronide beta-glucuronidase | 4-Hydroxyalprazolam Glucuronide + Water -> 4-Hydroxyalprazolam + D-glucuronate | cytosol | - | 752790.3.2149_56.peg | -
Alpha-Hydroxyalprazolam Glucuronide beta-glucuronidase | Alpha-Hydroxyalprazolam Glucuronide + Water -> Alpha-Hydroxyalprazolam + D-glucuronate | cytosol | - | 752790.3.2149_56.peg | -
Desmethylalfentanil Glucuronide (AM14 Glucuronide) beta-glucuronidase | Desmethylalfentanil Glucuronide (AM14 Glucuronide) + Water -> Desmethylalfentanil (AM14) + D-glucuronate + proton | cytosol | - | 752790.3.2149_56.peg | -
AM1c-glucuronide (cyclosporine) beta-glucuronidase | AM1c-glucuronide (cyclosporine) + Water -> AM1c (cyclosporine) + D-glucuronate | cytosol | - | 752790.3.2149_56.peg | -
N-(4-Hydroxyphenyl)Propanamide Glucuronide (AM5 Glucuronide) beta-glucuronidase | N-(4-Hydroxyphenyl)Propanamide Glucuronide (AM5 Glucuronide) + Water -> N-(4-Hydroxyphenyl)Propanamide (AM5) + D-glucuronate + proton | cytosol | - | 752790.3.2149_56.peg | -
Desmethylnoralfentanil Glucuronide (AM6 Glucuronide) beta-glucuronidase | Desmethylnoralfentanil Glucuronide (AM6 Glucuronide) + Water -> Desmethylnoralfentanil (AM6) + D-glucuronate + proton | cytosol | - | 752790.3.2149_56.peg | -
Carboxylamiodarone Glucuronide (M19) beta-glucuronidase | Carboxylamiodarone Glucuronide (M19) + Water -> Carboxylamiodarone (M12) + D-glucuronate + proton | cytosol | - | 752790.3.2149_56.peg | -
Amiodarone Glucuronide (M16) beta-glucuronidase | Amiodarone Glucuronide (M16) + Water -> Amiodarone + D-glucuronate + proton | cytosol | - | 752790.3.2149_56.peg | -
Amantadine M6 Glucuronide beta-glucuronidase | Amantadine M6 Glucuronide + Water -> Oxidation Product Of M3 M6 + D-glucuronate | cytosol | - | 752790.3.2149_56.peg | -
4-Aminobenzoylglycine Glucuronide beta-glucuronidase | 4-Aminobenzoylglycine Glucuronide + Water -> 4-Aminobenzoylglycine + D-glucuronate | cytosol | - | 752790.3.2149_56.peg | -
atorvastatin-acyl-glucuronide / G2 beta-glucuronidase | atorvastatin-acyl-glucuronide / G2 -> atorvastatin-lactone + D-glucuronate | cytosol | - | 752790.3.2149_56.peg | -
atorvastatin-ether-glucuronide -G1 beta-glucuronidase | atorvastatin-ether-glucuronide -G1 + 2 Water -> atorvastatin-acid + 2 D-glucuronate | cytosol | - | 752790.3.2149_56.peg | -
atorvastatin-lactone-ether-glucuronide / G3 beta-glucuronidase | atorvastatin-lactone-ether-glucuronide / G3 + Water -> atorvastatin-lactone + D-glucuronate | cytosol | - | 752790.3.2149_56.peg | -
Bis-(P-Hydroxy-Phenyl)-Pyridyl-2-Methane Glucuronide beta-glucuronidase | Bis-(P-Hydroxy-Phenyl)-Pyridyl-2-Methane Glucuronide + Water -> (Bis-(P-Hydroxyphenyl)-Pyridyl-2-Methane + D-glucuronate + proton | cytosol | - | 752790.3.2149_56.peg | -
BILR M10 beta-glucuronidase | BILR M10 + Water -> BILR 355 + D-glucuronate + proton | cytosol | - | 752790.3.2149_56.peg | -
BILR M12 beta-glucuronidase | BILR M12 + Water -> BILR M7 + D-glucuronate + proton | cytosol | - | 752790.3.2149_56.peg | -
BILR M15 beta-glucuronidase | BILR M15 + Water -> BILR M14 + D-glucuronate + proton | cytosol | - | 752790.3.2149_56.peg | -
BILR M16 beta-glucuronidase | BILR M16 + Water -> BILR 355 + D-glucuronate + proton | cytosol | - | 752790.3.2149_56.peg | -
Bosentan Glucuronide beta-glucuronidase | Bosentan Glucuronide + Water -> Bosentan + D-glucuronate + proton | cytosol | - | 752790.3.2149_56.peg | -
Benzoic Acid Glucuronide beta-glucuronidase | Benzoic Acid Glucuronide + Water -> benzoate + D-glucuronate + proton | cytosol | - | 752790.3.2149_56.peg | -
Chloramphenicol Microbiota nitroreduction, periplasmatic | Chloramphenicol [periplasm] + proton [cytosol] + Nicotinamide adenine dinucleotide phosphate - reduced [cytosol] <-> Water [cytosol] + Nicotinamide adenine dinucleotide phosphate [cytosol] + Nitrosochloramphenicol [periplasm] | several | - | - | -
S-carboxy ibuprofen beta-glucuronidase | S-carboxy ibuprofen glucuronide + Water -> S-carboxy ibuprofen + D-glucuronate + proton | cytosol | - | 752790.3.2149_56.peg | -
Carbamazepine Glucuronide beta-glucuronidase | Carbamazepine Glucuronide + Water -> Carbamazepine + D-glucuronate | cytosol | - | 752790.3.2149_56.peg | -
Cytochrome Cbb3 oxidase (Ubiquinol), periplasmatic | 4 proton [cytosol] + 0.5 O2 [cytosol] + Ubiquinol-8 [cytosol] -> Water [cytosol] + 4 proton [periplasm] + Ubiquinone-8 [cytosol] | several | - | - | -
CD6168 Glucuronide beta-glucuronidase | CD6168 Glucuronide + Water -> CD6168 + D-glucuronate + 2 proton | cytosol | - | 752790.3.2149_56.peg | -
Chloramphenicol 3-Glucuronide beta-glucuronidase | Chloramphenicol 3-Glucuronide + Water -> Chloramphenicol + D-glucuronate | cytosol | - | 752790.3.2149_56.peg | -
Carboxycelecoxib Glucuronide beta-glucuronidase | Carboxycelecoxib Glucuronide + Water -> Carboxycelecoxib + D-glucuronate + proton | cytosol | - | 752790.3.2149_56.peg | -
Celecoxib Glucuronide beta-glucuronidase | Celecoxib Glucuronide + Water -> Celecoxib + D-glucuronate | cytosol | - | 752790.3.2149_56.peg | -
Clopidogrel Acyl-Beta-D-Glucuronide beta-glucuronidase | Clopidogrel Acyl-Beta-D-Glucuronide + Water -> Clopidogrel Carboxylic Acid + D-glucuronate | cytosol | - | 752790.3.2149_56.peg | -
cerivastatin-M1-glucuronide beta-glucuronidase | cerivastatin-M1-glucuronide + Water -> cerivastatin-M1 + D-glucuronate | cytosol | - | 752790.3.2149_56.peg | -
cerivastatin-M23-glucuronide beta-glucuronidase | cerivastatin-M23-glucuronide + Water -> cerivastatin-M23 + D-glucuronate | cytosol | - | 752790.3.2149_56.peg | -
Clonazepam Microbiota nitroreduction, periplasmatic | Clonazepam [periplasm] + 3 proton [cytosol] + 3 Nicotinamide adenine dinucleotide phosphate - reduced [cytosol] <-> 7-Aminoclonazepam [periplasm] + 2 Water [cytosol] + 3 Nicotinamide adenine dinucleotide phosphate [cytosol] | several | - | - | -
Deaminated Amiodarone Glucuronide (M14) beta-glucuronidase | Deaminated Amiodarone Glucuronide (M14) + Water -> Deaminated Amiodarone (M5) + D-glucuronate | cytosol | - | 752790.3.2149_56.peg | -
Diclofenac Acyl Glucuronide beta-glucuronidase | Diclofenac Acyl Glucuronide + Water -> Diclofenac + D-glucuronate + proton | cytosol | - | 752790.3.2149_56.peg | -
Di-N-Desethylamiodarone Glucuronide Conjugate (DDEA_Glc) beta-glucuronidase | Di-N-Desethylamiodarone Glucuronide Conjugate (DDEA_Glc) + Water -> Di-N-Desethylamiodarone (DDEA) + D-glucuronate | cytosol | - | 752790.3.2149_56.peg | -
Desmethylastemozole Glucuronide beta-glucuronidase | Desmethylastemozole Glucuronide + Water -> Desmethylastemizole + D-glucuronate | cytosol | - | 752790.3.2149_56.peg | -
Digoxin 16-Glucuronide beta-glucuronidase | Digoxin 16-Glucuronide + Water -> Digoxin + D-glucuronate + proton | cytosol | - | 752790.3.2149_56.peg | -
Deleobuvir Glucuronide beta-glucuronidase | Deleobuvir Glucuronide + Water -> Deleobuvir + D-glucuronate + 2 proton | cytosol | - | 752790.3.2149_56.peg | -
Donepezil Metabolite M11 beta-glucuronidase | Donepezil Metabolite M11 + Water -> 6-O-Desmethyldonepezil + D-glucuronate | cytosol | - | 752790.3.2149_56.peg | -
Donepezil Metabolite M12 beta-glucuronidase | Donepezil Metabolite M12 + Water -> 5-O-Desmethyl Donepezil + D-glucuronate | cytosol | - | 752790.3.2149_56.peg | -
Donepezil Metabolite M13 beta-glucuronidase | Donepezil Metabolite M13 + Water -> Donepezil Metabolite M9 + D-glucuronate | cytosol | - | 752790.3.2149_56.peg | -
Donepezil Metabolite M14 beta-glucuronidase | Donepezil Metabolite M14 + Water -> Donepezil Metabolite M9 + D-glucuronate | cytosol | - | 752790.3.2149_56.peg | -
Etravarine Dihydroxylated Glucuronide beta-glucuronidase | Etravarine Dihydroxylated Glucuronide + Water -> Etravarine Dihydroxylated (M4, M5, M6) + D-glucuronate + proton | cytosol | - | 752790.3.2149_56.peg | -
Dihydroxyvoriconazole Glucuronide beta-glucuronidase | Dihydroxyvoriconazole Glucuronide + Water -> Dihydroxyvoriconazole + D-glucuronate + proton | cytosol | - | 752790.3.2149_56.peg | -
Dextrorphan O-Glucuronide beta-glucuronidase | Dextrorphan O-Glucuronide + Water -> Dextrorphan + D-glucuronate + proton | cytosol | - | 752790.3.2149_56.peg | -
Efavirenz Glucuronide beta-glucuronidase | Efavirenz Glucuronide + Water -> Efavirenz + D-glucuronate + proton | cytosol | - | 752790.3.2149_56.peg | -
Eltrombopag Glucuronide (M2) beta-glucuronidase | Eltrombopag Glucuronide (M2) + Water -> Eltrombopag + D-glucuronate + proton | cytosol | - | 752790.3.2149_56.peg | -
Eltrombopag M4 (Glucuronide Conjugate) beta-glucuronidase | Eltrombopag M4 (Glucuronide Conjugate) + Water -> D-glucuronate + proton + Sb_Y (Intermediate Of M4) | cytosol | - | 752790.3.2149_56.peg | -
Estradiol-17-glucuronide beta-glucuronidase | 17beta-estradiol 3-glucosiduronic acid + Water -> Estradiol c + D-glucuronate + proton | cytosol | - | 752790.3.2149_56.peg | -
Estriol-16-glucuronide beta-glucuronidase | 16-Glucuronide-estriol + Water -> Estriol c + D-glucuronate + proton | cytosol | - | 752790.3.2149_56.peg | -
Estrone-3-glucuronide beta-glucuronidase | estrone 3-glucosiduronic acid + Water -> Estrone cytosol + D-glucuronate + proton | cytosol | - | 752790.3.2149_56.peg | -
Ezetimibe Glucuronide beta-glucuronidase | Ezetimibe Glucuronide + Water -> Ezetimibe + D-glucuronate | cytosol | - | 752790.3.2149_56.peg | -
Cytosine Deaminase (5-Fluorocytosine) | 5-Fluorocytosine + Water + proton -> 5-Fluorouracil + Ammonium | cytosol | - | 752790.3.1334.peg | -
Cytosine Deaminase (5-Fluorocytosine), periplasmatic | 5-Fluorocytosine + Water + proton -> 5-Fluorouracil + Ammonium | periplasm | - | - | -
fluvstatin-glucuronide beta-glucuronidase | fluvstatin-glucuronide + Water -> fluvastatin + D-glucuronate | cytosol | - | 752790.3.2149_56.peg | -
des-isopropyl-dihydro-fluvastatin-tetranor-glucuronide beta-glucuronidase | des-isopropyl-dihydro-fluvastatin-tetranor-glucuronide + Water -> des-isopropyl-dihydro-fluvastatin-tetranor + D-glucuronate | cytosol | - | 752790.3.2149_56.peg | -
Galantamine Glucuronide beta-glucuronidase | Galantamine Glucuronide + Water -> D-glucuronate + Galantamine | cytosol | - | 752790.3.2149_56.peg | -
Gemfibrozil 1-O-Beta-Glucuronide beta-glucuronidase | Gemfibrozil 1-O-Beta-Glucuronide + Water -> D-glucuronate + Gemfibrozil + proton | cytosol | - | 752790.3.2149_56.peg | -
M3 Glucuronide beta-glucuronidase | M3 Glucuronide + Water -> D-glucuronate + Gemfibrozil M3 (Benzoic Acid Metabolite) + proton | cytosol | - | 752790.3.2149_56.peg | -
M2 Glucuronide beta-glucuronidase | M2 Glucuronide + Water -> D-glucuronate + Gemfibrozil M2 (Benzyl Alcohol Metabolite) + proton | cytosol | - | 752790.3.2149_56.peg | -
M1 Glucuronide beta-glucuronidase | M1 Glucuronide + Water -> D-glucuronate + Gemfibrozil M1 (4-Ring Hydroxylated Metabolite) + proton | cytosol | - | 752790.3.2149_56.peg | -
glucuronide-thiomethyl-acetaminophen conjugate beta-glucuronidase | glucuronide-thiomethyl-acetaminophen conjugate + Water -> D-glucuronate + thiomethyl-conjugate-acetaminophen | cytosol | - | 752790.3.2149_56.peg | -
H+/K+ Gastric/Non-Gastric P-ATPase And ABC ATPase, periplasmatic | ATP [cytosol] + Water [cytosol] + potassium [periplasm] -> ADP [cytosol] + proton [periplasm] + potassium [cytosol] + hydrogenphosphate [cytosol] | several | 3.6.3.10, 3.6.3.12 | - | -
Hesperetin 3 7-Diglucuronide beta-glucuronidase | Water + Hesperetin 3,7-Diglucuronide -> D-glucuronate + Hesperetin 7-O-Glucuronide (Aglycone Of Hesperidin) | cytosol | - | 752790.3.2149_56.peg | -
Hesperetin 7-O-Glucuronide (Aglycone Of Hesperidin) beta-glucuronidase | Water + Hesperetin 7-O-Glucuronide (Aglycone Of Hesperidin) -> D-glucuronate + Hesperetin | cytosol | - | 752790.3.2149_56.peg | -
Hesperetin 3 7-Diglucuronide beta-glucuronidase | Water + Hesperetin 3,7-Diglucuronide -> D-glucuronate + Hesperetin 3-O-Glucuronide (Aglycone Of Hesperidin) | cytosol | - | 752790.3.2149_56.peg | -
Hesperetin 3-O-Glucuronide (Aglycone Of Hesperidin) beta-glucuronidase | Water + Hesperetin 3-O-Glucuronide (Aglycone Of Hesperidin) -> D-glucuronate + Hesperetin | cytosol | - | 752790.3.2149_56.peg | -
Hesperetin 3-O-Glucuronide 7-Sulfate beta-glucuronidase | Water + Hesperetin 3-O-Glucuronide 7-Sulfate -> D-glucuronate + proton + Hesperetin 7-O-Sulfate | cytosol | - | 752790.3.2149_56.peg | -
Hesperetin 7-O-Glucuronide 3-Sulfate beta-glucuronidase | Water + Hesperetin 7-O-Glucuronide 3-Sulfate -> D-glucuronate + proton + Hesperetin 3-O-Sulfate | cytosol | - | 752790.3.2149_56.peg | -
ibuprofen acyl glucuronide beta-glucuronidase | Water + ibuprofen acyl glucuronide -> D-glucuronate + proton + ibuprofen-S | cytosol | - | 752790.3.2149_56.peg | -
Indomethacin Glucuronide beta-glucuronidase | Water + Indomethacin Glucuronide -> D-glucuronate + proton + Indomethacin | cytosol | - | 752790.3.2149_56.peg | -
Indanyl Glucuronide M1 beta-glucuronidase | Water + Indanyl Glucuronide M1 -> D-glucuronate + proton + Indinavir | cytosol | - | 752790.3.2149_56.peg | -
Isosorbide 5-Mononitrate 2-Beta-D-Glucuronide beta-glucuronidase | Water + Isosorbide 5-Mononitrate 2-Beta-D-Glucuronide -> D-glucuronate + Isosorbide 5-Mononitrate | cytosol | - | 752790.3.2149_56.peg | -
Ketoprofen Glucuronide beta-glucuronidase | Water + Ketoprofen Glucuronide -> D-glucuronate + proton + Ketoprofen (2-(3-Benzoylphenyl)Propionic Acid) | cytosol | - | 752790.3.2149_56.peg | -
Losartan-N1-glucuronide beta-glucuronidase | Water + Losartan-N1-glucuronide -> D-glucuronate + proton + Losartan | cytosol | - | 752790.3.2149_56.peg | -
Losartan-M4 (glucuronide derivative) beta-glucuronidase | Water + Losartan-M4 (glucuronide derivative) -> D-glucuronate + proton + Losartan-E3174/ losartan-M6 | cytosol | - | 752790.3.2149_56.peg | -
Losartan-N2-glucuronide / Losartan-M7 beta-glucuronidase | Water + Losartan-N2-glucuronide / Losartan-M7 -> D-glucuronate + proton + Losartan | cytosol | - | 752790.3.2149_56.peg | -
Midazolam-glucuronide beta-glucuronidase | Water + Midazolam-Glucuronide -> D-glucuronate + proton + Midazolam | cytosol | - | 752790.3.2149_56.peg | -
Midazolam Glucuronide beta-glucuronidase | Water + Midazolam Glucuronide -> D-glucuronate + Midazolam | cytosol | - | 752790.3.2149_56.peg | -
Misonidazole Glucuronide beta-glucuronidase | Water + Misonidazole Glucuronide -> D-glucuronate + Misonidazole | cytosol | - | 752790.3.2149_56.peg | -
Morphine 3-Glucuronide beta-glucuronidase | Water + Morphine 3-Glucuronide -> D-glucuronate + proton + Morphine | cytosol | - | 752790.3.2149_56.peg | -
Morphine 6-Glucuronide beta-glucuronidase | Water + Morphine 6-Glucuronide -> D-glucuronate + proton + Morphine | cytosol | - | 752790.3.2149_56.peg | -
Metronidazole Beta-D-Glucuronide beta-glucuronidase | Water + Metronidazole Beta-D-Glucuronide -> D-glucuronate + Metronidazole | cytosol | - | 752790.3.2149_56.peg | -
Nisoldipine (M5) Glucuronide beta-glucuronidase | Water + Nisoldipine (M5) Glucuronide -> D-glucuronate + proton + Nisoldipine (M5) | cytosol | - | 752790.3.2149_56.peg | -
Norverapamil Glucuronide beta-glucuronidase | Water + proton + Norverapamil Glucuronide -> D-glucuronate + Norverapamil | cytosol | - | 752790.3.2149_56.peg | -
beta-glucuronidase reaction product export Norverapamil, periplasmatic | Norverapamil [cytosol] -> Norverapamil [periplasm] | several | - | - | -
Nitrazepam Microbiota nitroreduction, periplasmatic | 3 proton [periplasm] + 3 Nicotinamide adenine dinucleotide phosphate - reduced [cytosol] + Nitrazepam, Benzalin, Neozepam [periplasm] <-> 7-Amino Nitrozepam [periplasm] + 2 Water [periplasm] + 3 Nicotinamide adenine dinucleotide phosphate [cytosol] | several | - | - | -
N-Hydroxylated Phenacetin Glucuronide beta-glucuronidase | N-Hydroxylated Phenacetin Glucuronide + Water -> N-Hydroxylated Phenacetin + D-glucuronate | cytosol | - | 752790.3.2149_56.peg | -
O-Desmethylepigalantamine Glucuronide beta-glucuronidase | Water + O-Desmethylepigalantamine Glucuronide -> D-glucuronate + O-Desmethylepigalantamine | cytosol | - | 752790.3.2149_56.peg | -
O-Desmethylgalantamine Glucuronide beta-glucuronidase | Water + O-Desmethylgalantamine Glucuronide -> D-glucuronate + O-Desmethylgalantamine | cytosol | - | 752790.3.2149_56.peg | -
Etravarine Monohydroxylated Glucuronide (M7) beta-glucuronidase | Water + Etravarine Monohydroxylated Glucuronide (M7) -> D-glucuronate + proton + Etravarine Monohydroxylated (M1, M2, M3) | cytosol | - | 752790.3.2149_56.peg | -
Phenobarbital O-Glucuronide beta-glucuronidase | Water + Phenobarbital O-Glucuronide -> D-glucuronate + P-Hydroxyphenobarbital | cytosol | - | 752790.3.2149_56.peg | -
3-(3-Hydroxyphenyl)Propionate Glucuronide beta-glucuronidase | Water + 3-(3-Hydroxyphenyl)Propionate Glucuronide -> D-glucuronate + p-hydroxyphenylpropionic acid | cytosol | - | 752790.3.2149_56.peg | -
Phenacetin Glucuronide beta-glucuronidase | Water + Phenacetin Glucuronide -> N-Hydroxylated Phenacetin + D-glucuronate | cytosol | - | 752790.3.2149_56.peg | -
Probenecid Acyl Beta-D-Glucuronide beta-glucuronidase | Water + Probenecid Acyl Beta-D-Glucuronide -> D-glucuronate + proton + Probenecid | cytosol | - | 752790.3.2149_56.peg | -
Prontosil Glucuronide beta-glucuronidase | Water + Prontosil Glucuronide -> D-glucuronate + Prontosil | cytosol | - | 752790.3.2149_56.peg | -
Propranolol Glucuronide beta-glucuronidase | Water + Propranolol Glucuronide -> D-glucuronate + Propranolol | cytosol | - | 752790.3.2149_56.peg | -
Paroxetine Mii Glucuronide beta-glucuronidase | Water + Paroxetine Mii Glucuronide -> D-glucuronate + proton + Paroxetine Mii | cytosol | - | 752790.3.2149_56.peg | -
Paroxetine Mi Glucuronide beta-glucuronidase | Water + Paroxetine Mi Glucuronide -> D-glucuronate + proton + Paroxetine Mi | cytosol | - | 752790.3.2149_56.peg | -
pitavastatin-glucuronide beta-glucuronidase | 2 Water + pitavastatin-glucuronide -> 2 D-glucuronate + 2 proton + pitavastatin | cytosol | - | 752790.3.2149_56.peg | -
pravastatin glucuronide beta-glucuronidase | Water + pravastatin glucuronide -> D-glucuronate + pravastatin | cytosol | - | 752790.3.2149_56.peg | -
Lactam N-Glucuronide Of R406 beta-glucuronidase | Water + Lactam N-Glucuronide Of R406 -> D-glucuronate + proton + R406 | cytosol | - | 752790.3.2149_56.peg | -
Glucuronide R529 beta-glucuronidase | Water + Glucuronide R529 -> D-glucuronate + proton + R529 | cytosol | - | 752790.3.2149_56.peg | -
Regorafenib-glucuronide beta-glucuronidase | Water + regorafenib-N-ß-glucuronide -> D-glucuronate + proton + Regorafenib | cytosol | - | 752790.3.2149_56.peg | -
Repaglinide Acyl-Beta-D-Glucuronide beta-glucuronidase | Water + Repaglinide Acyl-Beta-D-Glucuronide -> D-glucuronate + proton + Repaglinide | cytosol | - | 752790.3.2149_56.peg | -
SKF 104557 Carbamyl Glucuronide beta-glucuronidase | Water + SKF 104557 Carbamyl Glucuronide -> Carbon dioxide + D-glucuronate + proton + SKF 104557 (N-Despropyl Ropinirole) | cytosol | - | 752790.3.2149_56.peg | -
SKF 96990 Glucuronide beta-glucuronidase | Water + SKF 96990 Glucuronide -> D-glucuronate + SKF 96990 | cytosol | - | 752790.3.2149_56.peg | -
SKF 89124 Glucuronide beta-glucuronidase | Water + SKF 89124 Glucuronide -> D-glucuronate + Hydroxy Ropinirole | cytosol | - | 752790.3.2149_56.peg | -
rosuvastatin-glucuronide beta-glucuronidase | 2 Water + rosuvastatin-glucuronide -> 2 D-glucuronate + 2 proton + rosuvastatin | cytosol | - | 752790.3.2149_56.peg | -
R-6-Hydroxywarfarin Glucuronate beta-glucuronidase | R-6-Hydroxywarfarin Glucuronate + Water -> R-6-Hydroxywarfarin + D-glucuronate + 2 proton | cytosol | - | 752790.3.2149_56.peg | -
R-7-Hydroxy Warfarin Glucuronate beta-glucuronidase | R-7-Hydroxy Warfarin Glucuronate + Water -> R-7-Hydroxywarfarin + D-glucuronate + 2 proton | cytosol | - | 752790.3.2149_56.peg | -
R-8-Hydroxywarfarin Glucuronate beta-glucuronidase | R-8-Hydroxywarfarin Glucuronate + Water -> R-8-Hydroxywarfarin + D-glucuronate + 2 proton | cytosol | - | 752790.3.2149_56.peg | -
SCH 488128 beta-glucuronidase | Water + SCH 488128 -> Ezetimibe + D-glucuronate | cytosol | - | 752790.3.2149_56.peg | -
SCH 57871 Glucuronide beta-glucuronidase | Water + SCH 57871 Glucuronide -> D-glucuronate + SCH 57871 | cytosol | - | 752790.3.2149_56.peg | -
Selenate reductase (2-demethylmenaquinone), periplasmatic | 2-Demethylmenaquinol 8 [cytosol] + selenate [periplasm] -> 2-Demethylmenaquinone 8 [cytosol] + Water [periplasm] + selenite [periplasm] | several | - | - | -
Selenate reductase (Menaquinol), periplasmatic | Menaquinol 8 [cytosol] + selenate [periplasm] -> Water [periplasm] + Menaquinone 8 [cytosol] + selenite [periplasm] | several | - | - | -
Nw 1689 Acyl Glucuronide beta-glucuronidase | Water + Nw 1689 Acyl Glucuronide -> D-glucuronate + proton + Nw 1689 (N-Dealkylated Safinamide) | cytosol | - | 752790.3.2149_56.peg | -
Sulfathiazole Glucuronide beta-glucuronidase | Water + Sulfathiazole Glucuronide -> D-glucuronate + Sulfathiazole | cytosol | - | 752790.3.2149_56.peg | -
simvastatin-acyl-glucuronide beta-glucuronidase | Water + simvastatin-acyl-glucuronide -> D-glucuronate + proton + simvastatin dihydroxy acid form | cytosol | - | 752790.3.2149_56.peg | -
2-Sulfamoylacetylphenol Glucuronide beta-glucuronidase | Water + 2-Sulfamoylacetylphenol Glucuronide -> D-glucuronate + proton + 2-Sulfamoylacetylphenol | cytosol | - | 752790.3.2149_56.peg | -
SN38 glucuronide beta-glucuronidase | Water + SN38 glucuronide -> D-glucuronate + proton + SN-38 | cytosol | - | 752790.3.2149_56.peg | -
Sulfinpyrazone Glucuronide beta-glucuronidase | Water + Sulfinpyrazone Glucuronide -> D-glucuronate + Sulfinpyrazone | cytosol | - | 752790.3.2149_56.peg | -
Sulfinpyrazone Sulfone Glucuronide beta-glucuronidase | Water + Sulfinpyrazone Sulfone Glucuronide -> D-glucuronate + Sulfinpyrazone Sulfone | cytosol | - | 752790.3.2149_56.peg | -
Sitagliptin M3 (Ether Glucuronide Conjugate Of A Hydroxylated Derivative) beta-glucuronidase | Water + Sitagliptin M3 (Ether Glucuronide Conjugate Of A Hydroxylated Derivative) -> D-glucuronate + Sitagliptin | cytosol | - | 752790.3.2149_56.peg | -
Sitagliptin M4 (N-Carbomyl Glucuronide Conjugate) beta-glucuronidase | Water + proton + Sitagliptin M4 (N-Carbomyl Glucuronide Conjugate) -> Carbon dioxide + D-glucuronate + Sitagliptin | cytosol | - | 752790.3.2149_56.peg | -
S-4-Hydroxywarfarin Glucuronate beta-glucuronidase | S-4-Hydroxywarfarin Glucuronate + Water -> S-4-Hydroxywarfarin + D-glucuronate + 2 proton | cytosol | - | 752790.3.2149_56.peg | -
S-6-Hydroxywarfarin Glucuronate beta-glucuronidase | S-6-Hydroxywarfarin Glucuronate + Water -> S-6-Hydroxywarfarin + D-glucuronate + 2 proton | cytosol | - | 752790.3.2149_56.peg | -
N-(2-Methyl-3-Chlorophenyl)-Anthranilic Acid beta-glucuronidase | Water + N-(2-Methyl-3-Chlorophenyl)-Anthranilic Acid -> D-glucuronate + proton + Tolfenamic Acid | cytosol | - | 752790.3.2149_56.peg | -
Troglitazone Glucuronide beta-glucuronidase | Water + Troglitazone Glucuronide -> D-glucuronate + Troglitazone | cytosol | - | 752790.3.2149_56.peg | -
NAD(P) transhydrogenase, periplasmatic | 2 proton [periplasm] + Nicotinamide adenine dinucleotide - reduced [cytosol] + Nicotinamide adenine dinucleotide phosphate [cytosol] -> 2 proton [cytosol] + Nicotinamide adenine dinucleotide [cytosol] + Nicotinamide adenine dinucleotide phosphate - reduced [cytosol] | several | 1.6.1.1 | - | -
N-(2-Hydroxymethyl-3-Chlorophenyl)-Anthranilic Acid beta-glucuronidase | Water + N-(2-Hydroxymethyl-3-Chlorophenyl)-Anthranilic Acid -> D-glucuronate + proton + Tolfenamic Acid 2 | cytosol | - | 752790.3.2149_56.peg | -
N-(2-Hydroxymethyl-3-Chloro-4-Hydroxyphenyl)-Anthranilic Acid beta-glucuronidase | Water + N-(2-Hydroxymethyl-3-Chloro-4-Hydroxyphenyl)-Anthranilic Acid -> D-glucuronate + proton + Tolfenamic Acid 2A | cytosol | - | 752790.3.2149_56.peg | -
N-(2-Formyl-3-Chlorophenyl) Anthranilic Acid beta-glucuronidase | Water + N-(2-Formyl-3-Chlorophenyl) Anthranilic Acid -> D-glucuronate + proton + Tolfenamic Acid 3 | cytosol | - | 752790.3.2149_56.peg | -
Tolfenamic Acid M4A beta-glucuronidase | Water + Tolfenamic Acid M4A -> D-glucuronate + proton + Tolfenamic Acid 1A | cytosol | - | 752790.3.2149_56.peg | -
N-(2-Methyl-3- Chloro-4-Hydroxyphenyl)-Anthranilic Acid beta-glucuronidase | Water + N-(2-Methyl-3- Chloro-4-Hydroxyphenyl)-Anthranilic Acid -> D-glucuronate + proton + Tolfenamic Acid 1A | cytosol | - | 752790.3.2149_56.peg | -
Tolfenamic Acid M5A beta-glucuronidase | Water + Tolfenamic Acid M5A -> D-glucuronate + Tolfenamic Acid 1B | cytosol | - | 752790.3.2149_56.peg | -
Tolfenamic Acid M5B beta-glucuronidase | Water + Tolfenamic Acid M5B -> D-glucuronate + N-(2-Methyl-3-Chloro-5-Hydroxyphenyl)-Anthranilic Acid | cytosol | - | 752790.3.2149_56.peg | -
N-(2-Methyl-3-Chloro-5-Hydroxyphenyl)-Anthranilic Acid beta-glucuronidase | Water + N-(2-Methyl-3-Chloro-5-Hydroxyphenyl)-Anthranilic Acid -> D-glucuronate + proton + Tolfenamic Acid 1B | cytosol | - | 752790.3.2149_56.peg | -
N-(2-Carboxy-3-Chlorophenyl)-Anthranilic Acid beta-glucuronidase | Water + N-(2-Carboxy-3-Chlorophenyl)-Anthranilic Acid -> D-glucuronate + proton + Tolfenamic Acid 4 | cytosol | - | 752790.3.2149_56.peg | -
N-(2-Methyl-3-Chloro-4-Metoxyphenyl)-Anthranilic Acid beta-glucuronidase | Water + N-(2-Methyl-3-Chloro-4-Metoxyphenyl)-Anthranilic Acid -> D-glucuronate + proton + Tolfenamic Acid 1X | cytosol | - | 752790.3.2149_56.peg | -
Telmisartan Glucuronide beta-glucuronidase | Water + Telmisartan Glucuronide -> D-glucuronate + proton + Telmisartan | cytosol | - | 752790.3.2149_56.peg | -
Tolcapone N-Acetyl Amino Glucuronide beta-glucuronidase | Water + Tolcapone N-Acetyl Amino Glucuronide -> D-glucuronate + Tolcapone N-Acetyl Amino Metabolite | cytosol | - | 752790.3.2149_56.peg | -
Tolcapone Amine Glucuronide beta-glucuronidase | Water + Tolcapone Amine Glucuronide -> D-glucuronate + Tolcapone Amine Derivative | cytosol | - | 752790.3.2149_56.peg | -
Tolcapone 3-Beta-D-Glucuronide beta-glucuronidase | Water + Tolcapone 3-Beta-D-Glucuronide -> D-glucuronate + Tolcapone | cytosol | - | 752790.3.2149_56.peg | -
Tempol 1-O-Glucuronide And 4-O-Glucoside beta-glucuronidase | Water + Tempol 1-O-Glucuronide And 4-O-Glucoside -> D-glucuronate + proton + Tempol 4-O-Glucoside | cytosol | - | 752790.3.2149_56.peg | -
Tempol 4-O-Glucuronide beta-glucuronidase | Water + Tempol 4-O-Glucuronide -> D-glucuronate + proton + Tempol Hydroxylamine | cytosol | - | 752790.3.2149_56.peg | -
thiomethyl-sulphoxide-acetaminophen-glucuronide beta-glucuronidase | Water + thiomethyl-sulphoxide-acetaminophen-glucuronide -> D-glucuronate + thiomethyl-sulphoxide-conjugate-acetaminophen | cytosol | - | 752790.3.2149_56.peg | -
Eltrombopag M3 (Glucuronide Conjugate) beta-glucuronidase | 2 S-Adenosyl-L-homocysteine + Eltrombopag M3 (Glucuronide Conjugate) + 4 proton + 2 Nicotinamide adenine dinucleotide - reduced -> 2 S-Adenosyl-L-methionine + D-glucuronate + 2 Nicotinamide adenine dinucleotide + Sb-611855 (Intermediate Of M3) | cytosol | - | 752790.3.2149_56.peg | -
glucuronide-conjugate of 3-methoxy-acetaminophen beta-glucuronidase | S-Adenosyl-L-methionine + glucuronide-conjugate of 3-methoxy-acetaminophen + Water -> 3-methoxy-acetaminophen + S-Adenosyl-L-homocysteine + D-glucuronate + proton | cytosol | - | 752790.3.2149_56.peg | -